Urea cycle in Escherichia coli KTE163
Subsystem of AGORA2 Escherichia coli KTE163, a genome-scale metabolic model of Escherichia coli KTE163, version 2.01. It holds 9 reactions and 19 genes.

1. N-acetylglutamate synthase (ACGS), EC 2.3.1.1
   Acetyl-CoA + L-glutamate -> N-acetyl-L-glutamate(2-) + CoA + H+  (cytosol)
   Genes: 1169396.3.3148_1.peg

2. Acetylornithine deacetylase, reversible (ACODAr), EC 3.5.1.14, 3.5.1.16
   N(2)-acetyl-L-ornithine + H2O <-> Acetate + Ornithine  (cytosol)
   Genes: 1169396.3.1446_14.peg or 1169396.3.2038_10.peg or 1169396.3.2980_14.peg or 1169396.3.3741.peg

3. Glycine Amidinotransferase, Cytosolic (GLYAMDTRc), EC 2.1.4.1
   L-arginine + Glycine <-> guanidinoacetic acid + Ornithine  (cytosol)
   Genes: WKG_RS09905 or WKG_RS22970 or WKG_RS18735 or WKG_RS02425

4. ornithine carbamoyltransferase (OCBT), EC 2.1.3.3
   Carbamoyl phosphate + Ornithine <-> L-citrulline + H+ + phosphate  (cytosol)
   Genes: 1169396.3.4696_21.peg

5. Ornithine Decarboxylase (ORNDC), EC 4.1.1.17
   H+ + Ornithine -> CO2 + Putrescine  (cytosol)
   Genes: (WKG_RS07430 or WP_001372249.1 or WKG_RS19375 or WP_000839748.1) or (WKG_RS08140 or WP_001774598.1)

6. Spermidine Synthase (SPMS), EC 2.5.1.16
   S-Adenosylmethioninamine + Putrescine -> 5-Methylthioadenosine + H+ + Spermidine  (cytosol)
   Genes: WKG_RS22450

7. N-acetyl-g-glutamyl-phosphate reductase (AGPR), EC 1.2.1.38
   2-acetamido-5-oxopentanoate + NADP+ + phosphate <-> N-acetyl-L-gamma-glutamyl phosphate(3-) + H+ + NADPH  (cytosol)
   Genes: 1169396.3.4385.peg

8. L-Glutamate 5-Semialdehyde Dehydratase (Spontaneous) (G5SADs)
   L-Glutamate 5-semialdehyde -> 1-Pyrroline-5-carboxylate + H2O + H+  (cytosol)

9. L-Glutamine:Pyruvate Aminotransferase (r0156), EC 2.6.1.15
   L-glutamine + Pyruvate -> 2-oxoglutaramate + L-alanine  (cytosol)
   Genes: WP_001774418.1